# Fatty acid biosynthesis - Enterobacter sp. DSM 30060
KEGG pathway ens00061
Organism: Enterobacter sp. DSM 30060 (Prokaryotes > Bacteria > Enterobacteria > Enterobacter)
Derived from the reference map by orthology, which does not show that the pathway is active here.
Class: Metabolism > Lipid metabolism

Fatty acid biosynthesis, elongation (module M00083, complete in this genome):
1) Acetyl-[acyl-carrier protein] + Malonyl-[acyl-carrier protein] => Acetoacetyl-[acp]. Acetyl-[acyl-carrier protein] + Malonyl-[acyl-carrier protein] <=> Acetoacetyl-[acp] + CO2 + Acyl-carrier protein (R04355, EC 2.3.1.179, 2.3.1.41). Catalysed by 3-oxoacyl-[acyl-carrier-protein] synthase I: fabB (HWQ15_01085), HWQ15_06690; 3-oxoacyl-[acyl-carrier-protein] synthase II: HWQ15_06705, fabF (HWQ15_16730).
2) Acetoacetyl-[acp] <=> (3R)-3-Hydroxybutanoyl-[acyl-carrier protein]. (3R)-3-Hydroxybutanoyl-[acyl-carrier protein] + NADP+ <=> Acetoacetyl-[acp] + NADPH + H+ (R04533, EC 1.1.1.100). Catalysed by 3-oxoacyl-[acyl-carrier protein] reductase: fabG (HWQ15_06700), HWQ15_14340, fabG (HWQ15_16720).
3) (3R)-3-Hydroxybutanoyl-[acyl-carrier protein] <=> But-2-enoyl-[acyl-carrier protein]. (3R)-3-Hydroxybutanoyl-[acyl-carrier protein] <=> But-2-enoyl-[acyl-carrier protein] + H2O (R04428, EC 4.2.1.59). Catalysed by 3-hydroxyacyl-[acyl-carrier protein] dehydratase / trans-2-decenoyl-[acyl-carrier protein] isomerase: fabA (HWQ15_16120); 3-hydroxyacyl-[acyl-carrier-protein] dehydratase: fabZ (HWQ15_12535).
4) But-2-enoyl-[acyl-carrier protein] <=> Butyryl-[acp]. Butyryl-[acp] + NAD+ <=> But-2-enoyl-[acyl-carrier protein] + NADH + H+ (R04429, EC 1.3.1.9). Catalysed by enoyl-[acyl-carrier protein] reductase I: fabI (HWQ15_20785). Alternatively: Butyryl-[acp] + NADP+ <=> But-2-enoyl-[acyl-carrier protein] + NADPH + H+ (R04430, EC 1.3.1.10). Catalysed by enoyl-[acyl-carrier protein] reductase I: fabI.
5) Butyryl-[acp] + Malonyl-[acyl-carrier protein] => 3-Oxohexanoyl-[acp]. Butyryl-[acp] + Malonyl-[acyl-carrier protein] <=> 3-Oxohexanoyl-[acp] + CO2 + Acyl-carrier protein (R04952, EC 2.3.1.179, 2.3.1.41). Catalysed by 3-oxoacyl-[acyl-carrier-protein] synthase I: fabB, HWQ15_06690; 3-oxoacyl-[acyl-carrier-protein] synthase II: HWQ15_06705, fabF.
6) 3-Oxohexanoyl-[acp] <=> (3R)-3-Hydroxyhexanoyl-[acyl-carrier protein]. (3R)-3-Hydroxyhexanoyl-[acyl-carrier protein] + NADP+ <=> 3-Oxohexanoyl-[acp] + NADPH + H+ (R04953, EC 1.1.1.100). Catalysed by 3-oxoacyl-[acyl-carrier protein] reductase: fabG, HWQ15_14340.
7) (3R)-3-Hydroxyhexanoyl-[acyl-carrier protein] <=> trans-Hex-2-enoyl-[acp]. (3R)-3-Hydroxyhexanoyl-[acyl-carrier protein] <=> trans-Hex-2-enoyl-[acp] + H2O (R04954, EC 4.2.1.59). Catalysed by 3-hydroxyacyl-[acyl-carrier protein] dehydratase / trans-2-decenoyl-[acyl-carrier protein] isomerase: fabA; 3-hydroxyacyl-[acyl-carrier-protein] dehydratase: fabZ.
8) trans-Hex-2-enoyl-[acp] <=> Hexanoyl-[acp]. Hexanoyl-[acp] + NAD+ <=> trans-Hex-2-enoyl-[acp] + NADH + H+ (R04955, EC 1.3.1.9). Catalysed by enoyl-[acyl-carrier protein] reductase I: fabI. Alternatively: Hexanoyl-[acp] + NADP+ <=> trans-Hex-2-enoyl-[acp] + NADPH + H+ (R04956, EC 1.3.1.10). Catalysed by enoyl-[acyl-carrier protein] reductase I: fabI.
9) Hexanoyl-[acp] + Malonyl-[acyl-carrier protein] => 3-Oxooctanoyl-[acp]. Hexanoyl-[acp] + Malonyl-[acyl-carrier protein] <=> 3-Oxooctanoyl-[acp] + CO2 + Acyl-carrier protein (R04957, EC 2.3.1.179, 2.3.1.41). Catalysed by 3-oxoacyl-[acyl-carrier-protein] synthase I: fabB, HWQ15_06690; 3-oxoacyl-[acyl-carrier-protein] synthase II: HWQ15_06705, fabF.
10) 3-Oxooctanoyl-[acp] <=> (3R)-3-Hydroxyoctanoyl-[acyl-carrier protein]. (3R)-3-Hydroxyoctanoyl-[acyl-carrier protein] + NADP+ <=> 3-Oxooctanoyl-[acp] + NADPH + H+ (R04536, EC 1.1.1.100). Catalysed by 3-oxoacyl-[acyl-carrier protein] reductase: fabG, HWQ15_14340.
11) (3R)-3-Hydroxyoctanoyl-[acyl-carrier protein] <=> trans-Oct-2-enoyl-[acp]. (3R)-3-Hydroxyoctanoyl-[acyl-carrier protein] <=> trans-Oct-2-enoyl-[acp] + H2O (R04537, EC 4.2.1.59). Catalysed by 3-hydroxyacyl-[acyl-carrier protein] dehydratase / trans-2-decenoyl-[acyl-carrier protein] isomerase: fabA; 3-hydroxyacyl-[acyl-carrier-protein] dehydratase: fabZ.
12) trans-Oct-2-enoyl-[acp] <=> Octanoyl-[acp]. Octanoyl-[acp] + NAD+ <=> trans-Oct-2-enoyl-[acp] + NADH + H+ (R04958, EC 1.3.1.9). Catalysed by enoyl-[acyl-carrier protein] reductase I: fabI. Alternatively: Octanoyl-[acp] + NADP+ <=> trans-Oct-2-enoyl-[acp] + NADPH + H+ (R04959, EC 1.3.1.10). Catalysed by enoyl-[acyl-carrier protein] reductase I: fabI.
13) Octanoyl-[acp] + Malonyl-[acyl-carrier protein] => 3-Oxodecanoyl-[acp]. Octanoyl-[acp] + Malonyl-[acyl-carrier protein] <=> 3-Oxodecanoyl-[acp] + CO2 + Acyl-carrier protein (R04960, EC 2.3.1.179, 2.3.1.41). Catalysed by 3-oxoacyl-[acyl-carrier-protein] synthase I: fabB, HWQ15_06690; 3-oxoacyl-[acyl-carrier-protein] synthase II: HWQ15_06705, fabF.
14) 3-Oxodecanoyl-[acp] <=> (3R)-3-Hydroxydecanoyl-[acyl-carrier protein]. (3R)-3-Hydroxydecanoyl-[acyl-carrier protein] + NADP+ <=> 3-Oxodecanoyl-[acp] + NADPH (R04534, EC 1.1.1.100). Catalysed by 3-oxoacyl-[acyl-carrier protein] reductase: fabG, HWQ15_14340.
15) (3R)-3-Hydroxydecanoyl-[acyl-carrier protein] <=> trans-Dec-2-enoyl-[acp]. (3R)-3-Hydroxydecanoyl-[acyl-carrier protein] <=> trans-Dec-2-enoyl-[acp] + H2O (R04535, EC 4.2.1.59). Catalysed by 3-hydroxyacyl-[acyl-carrier protein] dehydratase / trans-2-decenoyl-[acyl-carrier protein] isomerase: fabA; 3-hydroxyacyl-[acyl-carrier-protein] dehydratase: fabZ.
16) trans-Dec-2-enoyl-[acp] <=> Decanoyl-[acp]. Decanoyl-[acp] + NAD+ <=> trans-Dec-2-enoyl-[acp] + NADH + H+ (R04961, EC 1.3.1.9). Catalysed by enoyl-[acyl-carrier protein] reductase I: fabI. Alternatively: Decanoyl-[acp] + NADP+ <=> trans-Dec-2-enoyl-[acp] + NADPH + H+ (R04962, EC 1.3.1.10). Catalysed by enoyl-[acyl-carrier protein] reductase I: fabI.
17) Decanoyl-[acp] + Malonyl-[acyl-carrier protein] => 3-Oxododecanoyl-[acp]. Decanoyl-[acp] + Malonyl-[acyl-carrier protein] <=> 3-Oxododecanoyl-[acp] + CO2 + Acyl-carrier protein (R04963, EC 2.3.1.179, 2.3.1.41). Catalysed by 3-oxoacyl-[acyl-carrier-protein] synthase I: fabB, HWQ15_06690; 3-oxoacyl-[acyl-carrier-protein] synthase II: HWQ15_06705, fabF.
18) 3-Oxododecanoyl-[acp] <=> (3R)-3-Hydroxydodecanoyl-[acyl-carrier protein]. (3R)-3-Hydroxydodecanoyl-[acyl-carrier protein] + NADP+ <=> 3-Oxododecanoyl-[acp] + NADPH + H+ (R04964, EC 1.1.1.100). Catalysed by 3-oxoacyl-[acyl-carrier protein] reductase: fabG, HWQ15_14340.
19) (3R)-3-Hydroxydodecanoyl-[acyl-carrier protein] <=> trans-Dodec-2-enoyl-[acp]. (3R)-3-Hydroxydodecanoyl-[acyl-carrier protein] <=> trans-Dodec-2-enoyl-[acp] + H2O (R04965, EC 4.2.1.59). Catalysed by 3-hydroxyacyl-[acyl-carrier protein] dehydratase / trans-2-decenoyl-[acyl-carrier protein] isomerase: fabA; 3-hydroxyacyl-[acyl-carrier-protein] dehydratase: fabZ.
20) trans-Dodec-2-enoyl-[acp] <=> Dodecanoyl-[acyl-carrier protein]. Dodecanoyl-[acyl-carrier protein] + NAD+ <=> trans-Dodec-2-enoyl-[acp] + NADH + H+ (R04724, EC 1.3.1.9). Catalysed by enoyl-[acyl-carrier protein] reductase I: fabI. Alternatively: Dodecanoyl-[acyl-carrier protein] + NADP+ <=> trans-Dodec-2-enoyl-[acp] + NADPH + H+ (R04725, EC 1.3.1.10). Catalysed by enoyl-[acyl-carrier protein] reductase I: fabI.
21) Dodecanoyl-[acyl-carrier protein] + Malonyl-[acyl-carrier protein] => 3-Oxotetradecanoyl-[acp]. Dodecanoyl-[acyl-carrier protein] + Malonyl-[acyl-carrier protein] <=> 3-Oxotetradecanoyl-[acp] + CO2 + Acyl-carrier protein (R04726, EC 2.3.1.179, 2.3.1.41). Catalysed by 3-oxoacyl-[acyl-carrier-protein] synthase I: fabB, HWQ15_06690; 3-oxoacyl-[acyl-carrier-protein] synthase II: HWQ15_06705, fabF.
22) 3-Oxotetradecanoyl-[acp] <=> (3R)-3-Hydroxytetradecanoyl-[acyl-carrier protein]. (3R)-3-Hydroxytetradecanoyl-[acyl-carrier protein] + NADP+ <=> 3-Oxotetradecanoyl-[acp] + NADPH + H+ (R04566, EC 1.1.1.100). Catalysed by 3-oxoacyl-[acyl-carrier protein] reductase: fabG, HWQ15_14340.
23) (3R)-3-Hydroxytetradecanoyl-[acyl-carrier protein] <=> trans-Tetradec-2-enoyl-[acp]. (3R)-3-Hydroxytetradecanoyl-[acyl-carrier protein] <=> trans-Tetradec-2-enoyl-[acp] + H2O (R04568, EC 4.2.1.59). Catalysed by 3-hydroxyacyl-[acyl-carrier protein] dehydratase / trans-2-decenoyl-[acyl-carrier protein] isomerase: fabA; 3-hydroxyacyl-[acyl-carrier-protein] dehydratase: fabZ.
24) trans-Tetradec-2-enoyl-[acp] <=> Tetradecanoyl-[acp]. Tetradecanoyl-[acp] + NAD+ <=> trans-Tetradec-2-enoyl-[acp] + NADH + H+ (R04966, EC 1.3.1.9). Catalysed by enoyl-[acyl-carrier protein] reductase I: fabI. Alternatively: Tetradecanoyl-[acp] + NADP+ <=> trans-Tetradec-2-enoyl-[acp] + NADPH + H+ (R04967, EC 1.3.1.10). Catalysed by enoyl-[acyl-carrier protein] reductase I: fabI.
25) Tetradecanoyl-[acp] + Malonyl-[acyl-carrier protein] => 3-Oxohexadecanoyl-[acp]. Tetradecanoyl-[acp] + Malonyl-[acyl-carrier protein] <=> 3-Oxohexadecanoyl-[acp] + CO2 + Acyl-carrier protein (R04968, EC 2.3.1.179, 2.3.1.41). Catalysed by 3-oxoacyl-[acyl-carrier-protein] synthase I: fabB, HWQ15_06690; 3-oxoacyl-[acyl-carrier-protein] synthase II: HWQ15_06705, fabF.
26) 3-Oxohexadecanoyl-[acp] <=> (3R)-3-Hydroxypalmitoyl-[acyl-carrier protein]. (3R)-3-Hydroxypalmitoyl-[acyl-carrier protein] + NADP+ <=> 3-Oxohexadecanoyl-[acp] + NADPH + H+ (R04543, EC 1.1.1.100). Catalysed by 3-oxoacyl-[acyl-carrier protein] reductase: fabG, HWQ15_14340.
27) (3R)-3-Hydroxypalmitoyl-[acyl-carrier protein] <=> trans-Hexadec-2-enoyl-[acp]. (3R)-3-Hydroxypalmitoyl-[acyl-carrier protein] <=> trans-Hexadec-2-enoyl-[acp] + H2O (R04544, EC 4.2.1.59). Catalysed by 3-hydroxyacyl-[acyl-carrier protein] dehydratase / trans-2-decenoyl-[acyl-carrier protein] isomerase: fabA; 3-hydroxyacyl-[acyl-carrier-protein] dehydratase: fabZ.
28) trans-Hexadec-2-enoyl-[acp] <=> Hexadecanoyl-[acp]. Hexadecanoyl-[acp] + NAD+ <=> trans-Hexadec-2-enoyl-[acp] + NADH + H+ (R04969, EC 1.3.1.9). Catalysed by enoyl-[acyl-carrier protein] reductase I: fabI. Alternatively: Hexadecanoyl-[acp] + NADP+ <=> trans-Hexadec-2-enoyl-[acp] + NADPH + H+ (R04970, EC 1.3.1.10). Catalysed by enoyl-[acyl-carrier protein] reductase I: fabI.

Fatty acid biosynthesis, initiation (module M00082, complete in this genome):
1) Acetyl-CoA <=> Malonyl-CoA. ATP + Acetyl-CoA + HCO3- <=> ADP + Orthophosphate + Malonyl-CoA (R00742, EC 6.4.1.2). Catalysed by acetyl-CoA carboxylase, biotin carboxylase subunit: accC (HWQ15_05685); acetyl-CoA carboxylase carboxyl transferase subunit alpha: accA (HWQ15_12560); acetyl-CoA carboxylase carboxyl transferase subunit beta: accD (HWQ15_01050); acetyl-CoA carboxylase biotin carboxyl carrier protein: accB (HWQ15_05680).
2) Malonyl-CoA => Malonyl-[acyl-carrier protein]. Malonyl-CoA + Acyl-carrier protein <=> CoA + Malonyl-[acyl-carrier protein] (R01626, EC 2.3.1.39). Catalysed by [acyl-carrier-protein] S-malonyltransferase: fabD (HWQ15_16715).
3) From the substrate of step 1: Acetyl-CoA => Acetyl-[acyl-carrier protein]. Reaction R01624. No gene is listed for this step.
4) Acetyl-[acyl-carrier protein] + Malonyl-[acyl-carrier protein] => Acetoacetyl-[acp]. Reaction R04355 (fabB, HWQ15_06690, HWQ15_06705, fabF), as in step 1 of module M00083.
- Alternative to steps 3-4: Acetyl-CoA + Malonyl-[acyl-carrier protein] => Acetoacetyl-[acp]. Acetyl-CoA + Malonyl-[acyl-carrier protein] <=> Acetoacetyl-[acp] + CoA + CO2 (R10707, EC 2.3.1.180). Catalysed by 3-oxoacyl-[acyl-carrier-protein] synthase III: HWQ15_16710.

Further reactions:
- Hexadecanoic acid => Palmitoyl-CoA. ATP + Hexadecanoic acid + CoA <=> AMP + Palmitoyl-CoA + Diphosphate (R01280, EC 6.2.1.3). Catalysed by long-chain-fatty-acid---CoA ligase: fadD (HWQ15_21545).
- Acyl-[acyl-carrier protein] + Malonyl-[acyl-carrier protein] => 3-Oxoacyl-[acyl-carrier protein]. Acyl-[acyl-carrier protein] + Malonyl-[acyl-carrier protein] <=> 3-Oxoacyl-[acyl-carrier protein] + CO2 + Acyl-carrier protein (R02768, EC 2.3.1.179, 2.3.1.41). Catalysed by 3-oxoacyl-[acyl-carrier-protein] synthase I: fabB, HWQ15_06690; 3-oxoacyl-[acyl-carrier-protein] synthase II: HWQ15_06705, fabF.
- 3-Oxoacyl-[acyl-carrier protein] <=> (3R)-3-Hydroxyacyl-[acyl-carrier protein]. (3R)-3-Hydroxyacyl-[acyl-carrier protein] + NADP+ <=> 3-Oxoacyl-[acyl-carrier protein] + NADPH + H+ (R02767, EC 1.1.1.100). Catalysed by 3-oxoacyl-[acyl-carrier protein] reductase: fabG, HWQ15_14340.
- (3R)-3-Hydroxyacyl-[acyl-carrier protein] <=> trans-2,3-Dehydroacyl-[acyl-carrier protein]. (3R)-3-Hydroxyacyl-[acyl-carrier protein] <=> trans-2,3-Dehydroacyl-[acyl-carrier protein] + H2O (R10208, EC 4.2.1.59). Catalysed by 3-hydroxyacyl-[acyl-carrier protein] dehydratase / trans-2-decenoyl-[acyl-carrier protein] isomerase: fabA; 3-hydroxyacyl-[acyl-carrier-protein] dehydratase: fabZ.
- trans-2,3-Dehydroacyl-[acyl-carrier protein] <=> Acyl-[acyl-carrier protein]. Acyl-[acyl-carrier protein] + NAD+ <=> trans-2,3-Dehydroacyl-[acyl-carrier protein] + NADH + H+ (R01403, EC 1.3.1.9). Catalysed by enoyl-[acyl-carrier protein] reductase I: fabI.
- trans-2,3-Dehydroacyl-[acyl-carrier protein] <=> Acyl-[acyl-carrier protein]. Acyl-[acyl-carrier protein] + NADP+ <=> trans-2,3-Dehydroacyl-[acyl-carrier protein] + NADPH + H+ (R01404, EC 1.3.1.10). Catalysed by enoyl-[acyl-carrier protein] reductase I: fabI.
- Hexadecanoyl-[acp] + Malonyl-[acyl-carrier protein] => 3-Oxostearoyl-[acp]. Hexadecanoyl-[acp] + Malonyl-[acyl-carrier protein] <=> 3-Oxostearoyl-[acp] + Acyl-carrier protein + CO2 (R07762, EC 2.3.1.179, 2.3.1.41). Catalysed by 3-oxoacyl-[acyl-carrier-protein] synthase I: fabB, HWQ15_06690; 3-oxoacyl-[acyl-carrier-protein] synthase II: HWQ15_06705, fabF.
- 3-Oxostearoyl-[acp] <=> (3R)-3-Hydroxyoctadecanoyl-[acyl-carrier protein]. 3-Oxostearoyl-[acp] + NADPH + H+ <=> (3R)-3-Hydroxyoctadecanoyl-[acyl-carrier protein] + NADP+ (R07763, EC 1.1.1.100). Catalysed by 3-oxoacyl-[acyl-carrier protein] reductase: fabG, HWQ15_14340.
- (3R)-3-Hydroxyoctadecanoyl-[acyl-carrier protein] <=> (2E)-Octadecenoyl-[acp]. (3R)-3-Hydroxyoctadecanoyl-[acyl-carrier protein] <=> (2E)-Octadecenoyl-[acp] + H2O (R07764, EC 2.3.1.-, 4.2.1.-). Catalysed by 3-hydroxyacyl-[acyl-carrier-protein] dehydratase: fabZ.
- (2E)-Octadecenoyl-[acp] <=> Octadecanoyl-[acyl-carrier protein]. (2E)-Octadecenoyl-[acp] + NADH + H+ <=> Octadecanoyl-[acyl-carrier protein] + NAD+ (R07765, EC 1.3.1.9). Catalysed by enoyl-[acyl-carrier protein] reductase I: fabI.
- trans-Dec-2-enoyl-[acp] <=> cis-Dec-3-enoyl-[acp] (R07639, EC 5.3.3.14). Catalysed by 3-hydroxyacyl-[acyl-carrier protein] dehydratase / trans-2-decenoyl-[acyl-carrier protein] isomerase: fabA.
- Long-chain fatty acid => Long-chain acyl-CoA. ATP + Long-chain fatty acid + CoA <=> AMP + Diphosphate + Long-chain acyl-CoA (R00390, EC 6.2.1.3). Catalysed by long-chain-fatty-acid---CoA ligase: fadD.

Other genes on the map:
- HWQ15_06640: acyl carrier protein [K02078]
- HWQ15_06645: acyl carrier protein [K02078]
- acpP (HWQ15_16725): acyl carrier protein [K02078]

Modules complete in this genome:
- beta-Oxidation, acyl-CoA synthesis (M00086)
- Fatty acid biosynthesis, initiation (M00082)
- Fatty acid biosynthesis, elongation (M00083)
